# Benzoate degradation - Halomonas sp. A40-4
KEGG pathway hspe00362
Organism: Halomonas sp. A40-4 (Prokaryotes > Bacteria > other Gammaproteobacteria > Halomonas)
Projected from a reference pathway through KEGG orthologs, so not all of it need apply to this organism.
Only part of this genome's gene assignments is listed here.
Class: Metabolism > Xenobiotics biodegradation and metabolism

Catechol ortho-cleavage, catechol => 3-oxoadipate (module M00568, complete in this genome):
(1) Catechol => cis,cis-Muconate. Catechol + Oxygen <=> cis,cis-Muconate (R00817, EC 1.13.11.1). Catalysed by catechol 1,2-dioxygenase: catA (IT895_18300).
(2) cis,cis-Muconate <=> (S)-5-Oxo-2,5-dihydrofuran-2-acetate. Reaction R06989.
(3) (S)-5-Oxo-2,5-dihydrofuran-2-acetate <=> 2-Oxo-2,3-dihydrofuran-5-acetate (R06990, EC 5.3.3.4). Catalysed by muconolactone D-isomerase: catC (IT895_18305).
(4) 2-Oxo-2,3-dihydrofuran-5-acetate => 3-Oxoadipate. Reaction R02991.

Further reactions:
* 4-Hydroxy-2-oxopentanoate => Acetaldehyde + Pyruvate. Acetaldehyde + Pyruvate <=> 4-Hydroxy-2-oxopentanoate (R00750, EC 4.1.3.39). Catalysed by 4-hydroxy 2-oxovalerate aldolase: IT895_03720.
* 3-Oxoadipyl-CoA => Succinyl-CoA + Acetyl-CoA. Succinyl-CoA + Acetyl-CoA <=> CoA + 3-Oxoadipyl-CoA (R00829, EC 2.3.1.16, 2.3.1.174). Catalysed by acetyl-CoA acyltransferase: fadA (IT895_07020); 3-oxoadipyl-CoA thiolase: pcaF (IT895_18450).
* 3,4-Dihydroxybenzoate => 3-Carboxy-cis,cis-muconate. 3,4-Dihydroxybenzoate + Oxygen <=> 3-Carboxy-cis,cis-muconate (R01631, EC 1.13.11.3). Catalysed by protocatechuate 3,4-dioxygenase, alpha subunit: pcaG (IT895_18435); protocatechuate 3,4-dioxygenase, beta subunit: pcaH (IT895_18440).
* 3-Carboxy-cis,cis-muconate => 2-Carboxy-2,5-dihydro-5-oxofuran-2-acetate. 2-Carboxy-2,5-dihydro-5-oxofuran-2-acetate <=> 3-Carboxy-cis,cis-muconate (R03307, EC 5.5.1.2). Catalysed by 3-carboxy-cis,cis-muconate cycloisomerase: IT895_18465.
* 4-Hydroxybenzoate <=> 3,4-Dihydroxybenzoate. 4-Hydroxybenzoate + Oxygen + NADPH + H+ <=> 3,4-Dihydroxybenzoate + NADP+ + H2O (R01298, EC 1.14.13.2). Catalysed by p-hydroxybenzoate 3-monooxygenase: pobA (IT895_18340).
* 3-Hydroxypimeloyl-CoA => 3-Oxopimeloyl-CoA. 3-Hydroxypimeloyl-CoA + NAD+ <=> 3-Oxopimeloyl-CoA + NADH + H+ (R05305, EC 1.1.1.35). Catalysed by 3-hydroxyacyl-CoA dehydrogenase / enoyl-CoA hydratase / 3-hydroxybutyryl-CoA epimerase / enoyl-CoA isomerase: fadB (IT895_07015).
* 3-Oxopimeloyl-CoA => Glutaryl-CoA. 3-Oxopimeloyl-CoA + CoA <=> Glutaryl-CoA + Acetyl-CoA (R05586, EC 2.3.1.16). Catalysed by acetyl-CoA acyltransferase: fadA.
* Glutaryl-CoA => Crotonoyl-CoA. Glutaryl-CoA + Electron-transferring flavoprotein <=> Crotonoyl-CoA + Reduced electron-transferring flavoprotein + CO2 (R02488, EC 1.3.8.6). Catalysed by glutaryl-CoA dehydrogenase: IT895_03315.
* Crotonoyl-CoA => (S)-3-Hydroxybutanoyl-CoA. (S)-3-Hydroxybutanoyl-CoA <=> Crotonoyl-CoA + H2O (R03026, EC 4.2.1.17). Catalysed by 3-hydroxyacyl-CoA dehydrogenase / enoyl-CoA hydratase / 3-hydroxybutyryl-CoA epimerase / enoyl-CoA isomerase: fadB.
* Acetoacetyl-CoA => Acetyl-CoA. 2 Acetyl-CoA <=> CoA + Acetoacetyl-CoA (R00238, EC 2.3.1.16). Catalysed by acetyl-CoA acyltransferase: fadA.
* Benzoate => (1R,6S)-1,6-Dihydroxycyclohexa-2,4-diene-1-carboxylate. Benzoate + NADH + H+ + Oxygen <=> (1R,6S)-1,6-Dihydroxycyclohexa-2,4-diene-1-carboxylate + NAD+ (R05621, EC 1.14.12.10). Catalysed by benzoate/toluate 1,2-dioxygenase subunit beta: benB (IT895_18290).
* Benzoate => (1R,6S)-1,6-Dihydroxycyclohexa-2,4-diene-1-carboxylate. Benzoate + NADPH + H+ + Oxygen <=> (1R,6S)-1,6-Dihydroxycyclohexa-2,4-diene-1-carboxylate + NADP+ (R05622, EC 1.14.12.10). Catalysed by benzoate/toluate 1,2-dioxygenase subunit beta: benB.

Modules complete in this genome:
* Benzoate degradation, benzoate => catechol / methylbenzoate => methylcatechol (M00551)
* Catechol ortho-cleavage, catechol => 3-oxoadipate (M00568)
